One subsystem of AGORA2 Helicobacter pylori GAM100Ai, a genome-scale metabolic model of Helicobacter pylori GAM100Ai, version 2.01: 12 reactions and 13 genes.
Reactions are grouped by the subsystem they have in other AGORA2 strains.

1. Erythrose 4-phosphate dehydrogenase, EC 1.2.1.72
   D-Erythrose 4-phosphate + Water + Nicotinamide adenine dinucleotide <-> 4-Phospho-D-erythronate + 2 proton + Nicotinamide adenine dinucleotide - reduced  (cytoplasm)
   Genes: 1159019.3.1525.peg or 1159019.3.618.peg
   MetaNetX MNXR1822

2. Erythronate 4-phosphate (4per) dehydrogenase, EC 1.1.1.290
   4-Phospho-D-erythronate + Nicotinamide adenine dinucleotide <-> proton + Nicotinamide adenine dinucleotide - reduced + 2-Oxo-3-hydroxy-4-phosphobutanoate  (cytoplasm)
   Genes: 1159019.3.1395_4.peg or 1159019.3.573_4.peg
   MetaNetX MNXR4160

3. O-Phospho-4-hydroxy-L-threonine:2-oxoglutarate aminotransferase, EC 2.6.1.52
   L-glutamate + 2-Oxo-3-hydroxy-4-phosphobutanoate <-> 2-Oxoglutarate + O-Phospho-4-hydroxy-L-threonine  (cytoplasm)
   Genes: 1159019.3.644.peg
   MetaNetX MNXR32039

4. 4-Hydroxy-L-threonine synthase, EC 4.2.3.1
   Water + O-Phospho-4-hydroxy-L-threonine -> 4-Hydroxy-L-threonine + hydrogenphosphate  (cytoplasm)
   Genes: WP_001918729.1 or HMPREF1391_RS09205
   MetaNetX MNXR239

5. NAD-dependent threonine 4-phosphate dehydrogenase, EC 1.1.1.262
   Nicotinamide adenine dinucleotide + O-Phospho-4-hydroxy-L-threonine <-> 2-Amino-3-oxo-4-phosphonooxybutyrate + proton + Nicotinamide adenine dinucleotide - reduced  (cytoplasm)
   Genes: 1159019.3.1288_6.peg
   MetaNetX MNXR85368

6. 4-hydroxythreonine-4-phosphate dehydrogenase, EC 1.1.1.262
   2-Amino-3-oxo-4-phosphonooxybutyrate + proton -> 3-Amino-2-oxopropyl phosphate + Carbon dioxide  (cytoplasm)
   Genes: HMPREF1391_RS08660 or WP_001918641.1
   MetaNetX MNXR85587

7. pyridoxine 5-phosphate synthase, EC 2.6.99.2
   3-Amino-2-oxopropyl phosphate + 1-deoxy-D-xylulose 5-phosphate -> 2 Water + proton + Pyridoxine 5-phosphate + hydrogenphosphate  (cytoplasm)
   Genes: 1159019.3.1287.peg
   MetaNetX MNXR8716

8. 4-(phosphonooxy)threonine:NAD oxidoreductase
   Nicotinamide adenine dinucleotide + O-Phospho-4-hydroxy-L-threonine <-> 3-Amino-2-oxopropyl phosphate + Carbon dioxide + Nicotinamide adenine dinucleotide - reduced  (cytoplasm)
   Genes: WP_001918641.1 or HMPREF1391_RS08660

9. Pyridoxamine Kinase, EC 2.7.1.35
   ATP + Pyridoxamine -> ADP + proton + Pyridoxamine 5-phosphate  (cytoplasm)
   Genes: HMPREF1391_RS03405 or WP_000261673.1
   Rhea 25107; KEGG R02493; MetaNetX MNXR103357

10. Pyridoxine Kinase, EC 2.7.1.35
   ATP + Pyridoxine -> ADP + proton + Pyridoxine 5-phosphate  (cytoplasm)
   Genes: HMPREF1391_RS03405 or WP_000261673.1
   Rhea 25111; KEGG R01909; MetaNetX MNXR103362

11. Pyridoxine:Oxygen Oxidoreductase (Deaminating) irreversible
   O2 + Pyridoxine -> Hydrogen peroxide + Pyridoxal  (cytoplasm)

12. Pyridoxal Kinase, EC 2.7.1.35
   ATP + Pyridoxal -> ADP + proton + Pyridoxal 5-phosphate  (cytoplasm)
   Genes: WP_000261673.1 or HMPREF1391_RS03405
   Rhea 10227; KEGG R00174; MetaNetX MNXR103361

Genes: WP_001918729.1, HMPREF1391_RS09205, HMPREF1391_RS08660, WP_001918641.1, 1159019.3.1525.peg, 1159019.3.618.peg, 1159019.3.644.peg, 1159019.3.1287.peg, 1159019.3.1395_4.peg, 1159019.3.573_4.peg, 1159019.3.1288_6.peg, HMPREF1391_RS03405, WP_000261673.1

Subsystem: Vitamin B6 metabolism